Synthesis and degradation of ketone bodies in Mesomycoplasma hyorhinis SK76
Subsystem of KBase model GCF_000313635.1, a genome-scale metabolic model of Mesomycoplasma hyorhinis SK76. It holds 3 reactions.
The model file names no subsystems; reactions are grouped by the subsystem or pathway that their identifiers have in BiGG, VMH, KEGG or MetaCyc, so a group may be only a fragment of its pathway.

reaction | equation | compartment | EC | gene rule | PMID
acetyl-CoA:acetoacetyl-CoA C-acetyltransferase (thioester-hydrolysing, carboxymethyl-forming) | H2O + Acetyl-CoA + Acetoacetyl-CoA → CoA + H+ + HMG-CoA | cytosol | 2.3.3.10, 4.1.3.5 | - | -
succinyl-CoA:acetoacetate CoA-transferase | Succinate + Acetoacetyl-CoA → Succinyl-CoA + Acetoacetate | cytosol | 2.8.3.5 | - | -
(S)-3-hydroxy-3-methylglutaryl-CoA acetoacetate-lyase (acetyl-CoA-forming) | Acetyl-CoA + Acetoacetate → HMG-CoA | cytosol | 4.1.3.4 | - | -